AGORA2 Streptococcus agalactiae CCUG 37740: Flavonoid, isoflavonoid, and polyphenol metabolism
Organism: Streptococcus agalactiae CCUG 37740
16 reactions and 12 genes.

- S-Adenosyl-L-methionine + zymosterol ⇌ S-Adenosyl-L-homocysteine + Fecosterol + H+ in the cytosol. S-Adenosyl-L-methionine:zymosterol C-methyltransferase, encoded by WP_000158597.1 or SAG0063_RS121255.
- S-Adenosyl-L-methionine + Cycloartenol ⇌ 24-Methylenecycloartanol + S-Adenosyl-L-homocysteine + H+ in the cytosol. S-Adenosyl-L-methionine: Cycloartenol Methyltransferase, encoded by SAG0063_RS121255 or WP_000158597.1.
- S-Adenosyl-L-methionine + Apigenin ⇌ Acacetin + S-Adenosyl-L-homocysteine + H+ in the cytosol. S-Adenosyl-L-methionine:5,7,4-trihydroxyflavone 4-O-methyltransferase, encoded by SAG0063_RS114270 or WP_000244914.1.
- Caffeoyl-CoA + Pelargonidin 3,5-di-beta-D-glucoside ⇌ CoA + H+ + Pelargonidin 3-glucoside 5-caffeoylglucoside in the cytosol. hydroxycinnamoyl-CoA:anthocyanidin 3,5-diglucoside 5-O-glucoside-6-O-hydroxycinnamoyltransferase, encoded by SAG0063_RS113415.
- Caffeoyl-CoA + Delphinidin 3,5-diglucoside ⇌ CoA + Delphinidin 3-glucoside 5-caffoyl-glucoside + H+ in the cytosol. hydroxycinnamoyl-CoA:anthocyanidin 3,5-diglucoside 5-O-glucoside-6-O-hydroxycinnamoyltransferase, encoded by SAG0063_RS113415.
- 4-coumaroyl-CoA(4-) + Pelargonidin 3,5-di-beta-D-glucoside ⇌ Pelargonidin 3-O-beta-D-glucoside 5-O-(6-coumaroyl-beta-D-glucoside) + CoA in the cytosol. hydroxycinnamoyl-CoA:anthocyanidin 3,5-diglucoside 5-O-glucoside-6-O-hydroxycinnamoyltransferase, encoded by SAG0063_RS113415.
- 4-coumaroyl-CoA(4-) + Delphinidin 3,5-diglucoside ⇌ Delphinidin 3-O-beta-D-glucoside 5-O-(6-coumaroyl-beta-D-glucoside) + CoA in the cytosol. hydroxycinnamoyl-CoA:anthocyanidin 3,5-diglucoside 5-O-glucoside-6-O-hydroxycinnamoyltransferase, encoded by SAG0063_RS113415.
- Caffeoyl-CoA + Cyanin ⇌ Cyanidin 3-glucoside 5-caffeoylglucoside + CoA + H+ in the cytosol. hydroxycinnamoyl-CoA:anthocyanidin 3,5-diglucoside 5-O-glucoside-6-O-hydroxycinnamoyltransferase, encoded by SAG0063_RS113415.
- 4-coumaroyl-CoA(4-) + Cyanin ⇌ Cyanidin 3-O-beta-D-glucoside 5-O-(6-coumaroyl-beta-D-glucoside) + CoA in the cytosol. hydroxycinnamoyl-CoA:anthocyanidin 3,5-diglucoside 5-O-glucoside-6-O-hydroxycinnamoyltransferase, encoded by SAG0063_RS113415.
- NAD+ + (R)-Mandelate ⇌ Benzoylformate + H+ + NADH in the cytosol. (R)-mandelate:NAD+ 2-oxidoreductase, encoded by SAG0063_RS117795 or WP_000542448.1.
- H2O + NAD+ + (R)-(+)-Citronellal ⇌ Citronellate + 2 H+ + NADH in the cytosol. (R)-(+)-Citronellal:NAD+ Oxidoreductase, encoded by SAG0063_RS117795 or WP_000542448.1.
- H2O + NAD+ + (S)-3,7-Dimethyloct-6-enal ⇌ Citronellate + 2 H+ + NADH in the cytosol. (S)-(-)-Citronellal:NAD+ Oxidoreductase, encoded by WP_000542448.1 or SAG0063_RS117795.
- NADP+ + Thiomorpholine 3-carboxylate ⇌ 3,4-Dehydrothiomorpholine-3-carboxylate + H+ + NADPH in the cytosol. thiomorpholine-3-carboxylate:NADP+ 5,6-oxidoreductase, encoded by WP_000673645.1 or QOR44_RS05405 [WP_000766628.1].
- NAD+ + Thiomorpholine 3-carboxylate ⇌ 3,4-Dehydrothiomorpholine-3-carboxylate + H+ + NADH in the cytosol. thiomorpholine-3-carboxylate:NAD+ 5,6-oxidoreductase, encoded by WP_000673645.1 or QOR44_RS05405 [WP_000766628.1].
- Violaxanthin ⇌ Neoxanthin in the cytosol. violaxanthin-neoxanthin isomerase (epoxide-opening), encoded by WP_000675284.1 or SAG0063_RS113005 or WP_000049272.1.
- 9-cis-Neoxanthin ⇌ 9-cis-Violaxanthin in the cytosol. violaxanthin-neoxanthin isomerase (epoxide-opening), encoded by WP_000675284.1 or WP_000049272.1 or SAG0063_RS113005.